Glycerophospholipid metabolism in an organism or community that the file does not name (part 1 of 2)
Subsystem of A3R16 (sirno/niche_expansion_data), a genome-scale metabolic model of an organism or community that the file does not name. It holds 168 reactions and 22 genes.
The model file names no subsystems; reactions are grouped by the subsystem or pathway that their identifiers have in BiGG, VMH, KEGG or MetaCyc, so a group may be only a fragment of its pathway.

reaction | equation | compartment | EC | gene rule | PMID
Acyl-(acyl carrier protein):phosphate acyltransferase (C12:0) | Dodecanoyl-ACP (n-C12:0ACP) + H+ + Phosphate → Acyl carrier protein + Dodecanoly-phosphate (n-C12:0) | cytosol | - | SEED_fig_6666666_304718_peg_977 or SEED_fig_6666666_304718_peg_981 or (SEED_fig_6666666_304718_peg_977 and SEED_fig_6666666_304718_peg_981) | -
Acyl-phosphate:glycerol-3-phosphate acyltransferase (C12:0) | Dodecanoly-phosphate (n-C12:0) + Glycerol 3-phosphate → 1-dodecanoyl-sn-glycerol 3-phosphate + H+ + Phosphate | cytosol | - | SEED_fig_6666666_304718_peg_46 | -
1-tetradecanoyl-sn-glycerol 3-phosphate O-acyltransferase (n-C12:0) | 1-dodecanoyl-sn-glycerol 3-phosphate + Dodecanoyl-ACP (n-C12:0ACP) → Acyl carrier protein + 1,2-didodecanoyl-sn-glycerol 3-phosphate | cytosol | 2.3.1.51 | SEED_fig_6666666_304718_peg_1614 or SEED_fig_6666666_304718_peg_2273 | -
CDP-diacylglycerol synthetase (n-C12:0) | CTP + H+ + 1,2-didodecanoyl-sn-glycerol 3-phosphate → CDP-1,2-didodecanoylglycerol + Diphosphate | cytosol | 2.7.7.41 | SEED_fig_6666666_304718_peg_4390 | -
Phosphatidylglycerol synthase (n-C12:0) | CDP-1,2-didodecanoylglycerol + Glycerol 3-phosphate → CMP + H+ + Phosphatidylglycerophosphate (didodecanoyl, n-C12:0) | cytosol | 2.7.8.5 | SEED_fig_6666666_304718_peg_3478 | -
Phosphatidylglycerol phosphate phosphatase (n-C14:0) | H2O + Phosphatidylglycerophosphate (didodecanoyl, n-C12:0) → Phosphatidylglycerol (didodecanoyl, n-C12:0) + Phosphate | cytosol | 3.1.3.27 | SEED_fig_6666666_304718_peg_4552 | -
Phosphatidylserine syntase (n-C12:0) | CDP-1,2-didodecanoylglycerol + L-Serine → CMP + H+ + Phosphatidylserine (didodecanoyl, n-C12:0) | cytosol | 2.7.8.8 | SEED_fig_6666666_304718_peg_2961 | -
Phosphatidylserine decarboxylase (n-C12:0) | H+ + Phosphatidylserine (didodecanoyl, n-C12:0) → CO2 + Phosphatidylethanolamine (didodecanoyl, n-C12:0) | cytosol | 4.1.1.65 | SEED_fig_6666666_304718_peg_3529 | -
Acyl-(acyl carrier protein):phosphate acyltransferase (C14:0) | H+ + Myristoyl-ACP (n-C14:0ACP) + Phosphate → Acyl carrier protein + Tetradecanoyl-phosphate (n-C14:0) | cytosol | - | SEED_fig_6666666_304718_peg_977 or SEED_fig_6666666_304718_peg_981 or (SEED_fig_6666666_304718_peg_977 and SEED_fig_6666666_304718_peg_981) | -
Acyl-phosphate:glycerol-3-phosphate acyltransferase (C14:0) | Glycerol 3-phosphate + Tetradecanoyl-phosphate (n-C14:0) → 1-tetradecanoyl-sn-glycerol 3-phosphate + H+ + Phosphate | cytosol | - | SEED_fig_6666666_304718_peg_46 | -
1-tetradecanoyl-sn-glycerol 3-phosphate O-acyltransferase (n-C14:0) | 1-tetradecanoyl-sn-glycerol 3-phosphate + Myristoyl-ACP (n-C14:0ACP) → Acyl carrier protein + 1,2-ditetradecanoyl-sn-glycerol 3-phosphate | cytosol | 2.3.1.51 | SEED_fig_6666666_304718_peg_1614 or SEED_fig_6666666_304718_peg_2273 | -
CDP-diacylglycerol synthetase (n-C14:0) | CTP + H+ + 1,2-ditetradecanoyl-sn-glycerol 3-phosphate → CDP-1,2-ditetradecanoylglycerol + Diphosphate | cytosol | 2.7.7.41 | SEED_fig_6666666_304718_peg_4390 | -
Phosphatidylglycerol synthase (n-C14:0) | CDP-1,2-ditetradecanoylglycerol + Glycerol 3-phosphate → CMP + H+ + Phosphatidylglycerophosphate (ditetradecanoyl, n-C14:0) | cytosol | - | SEED_fig_6666666_304718_peg_3478 | -
Phosphatidylglycerol phosphate phosphatase (n-C14:0) | H2O + Phosphatidylglycerophosphate (ditetradecanoyl, n-C14:0) → Phosphatidylglycerol (ditetradecanoyl, n-C14:0) + Phosphate | cytosol | - | SEED_fig_6666666_304718_peg_4552 | -
Phosphatidylserine syntase (n-C14:0) | CDP-1,2-ditetradecanoylglycerol + L-Serine → CMP + H+ + Phosphatidylserine (ditetradecanoyl, n-C14:0) | cytosol | - | - | -
Phosphatidylserine decarboxylase (n-C14:0) | H+ + Phosphatidylserine (ditetradecanoyl, n-C14:0) → CO2 + Phosphatidylethanolamine (ditetradecanoyl, n-C14:0) | cytosol | - | SEED_fig_6666666_304718_peg_3529 | -
Acyl-(acyl carrier protein):phosphate acyltransferase (C14:1) | H+ + Phosphate + Cis-tetradec-7-enoyl-[acyl-carrier protein] (n-C14:1) → Acyl carrier protein + Tetradecanoyl-phosphate (n-C14:1) | cytosol | - | SEED_fig_6666666_304718_peg_977 or SEED_fig_6666666_304718_peg_981 or (SEED_fig_6666666_304718_peg_977 and SEED_fig_6666666_304718_peg_981) | -
Acyl-phosphate:glycerol-3-phosphate acyltransferase (C14:1) | Glycerol 3-phosphate + Tetradecanoyl-phosphate (n-C14:1) → 1-tetradec-7-enoyl-sn-glycerol 3-phosphate + H+ + Phosphate | cytosol | - | SEED_fig_6666666_304718_peg_46 | -
1-tetradec-7-enoyl-sn-glycerol 3-phosphate O-acyltransferase (n-C14:1) | 1-tetradec-7-enoyl-sn-glycerol 3-phosphate + Cis-tetradec-7-enoyl-[acyl-carrier protein] (n-C14:1) → Acyl carrier protein + 1,2-ditetradec-7-enoyl-sn-glycerol 3-phosphate | cytosol | 2.3.1.51 | SEED_fig_6666666_304718_peg_1614 or SEED_fig_6666666_304718_peg_2273 | -
CDP-diacylglycerol synthetase (n-C14:1) | CTP + H+ + 1,2-ditetradec-7-enoyl-sn-glycerol 3-phosphate → CDP-1,2-ditetradec-7-enoylglycerol + Diphosphate | cytosol | 2.7.7.41 | SEED_fig_6666666_304718_peg_4390 | -
Phosphatidylglycerol synthase (n-C14:1) | CDP-1,2-ditetradec-7-enoylglycerol + Glycerol 3-phosphate → CMP + H+ + Phosphatidylglycerophosphate (ditetradec-7-enoyl, n-C14:1) | cytosol | - | SEED_fig_6666666_304718_peg_3478 | -
Phosphatidylglycerol phosphate phosphatase (n-C14:1) | H2O + Phosphatidylglycerophosphate (ditetradec-7-enoyl, n-C14:1) → Phosphatidylglycerol (ditetradec-7-enoyl, n-C14:1) + Phosphate | cytosol | - | SEED_fig_6666666_304718_peg_4552 | -
Phosphatidylserine syntase (n-C14:1) | CDP-1,2-ditetradec-7-enoylglycerol + L-Serine → CMP + H+ + Phosphatidylserine (ditetradec-7-enoyl, n-C14:1) | cytosol | - | - | -
Phosphatidylserine decarboxylase (n-C14:1) | H+ + Phosphatidylserine (ditetradec-7-enoyl, n-C14:1) → CO2 + Phosphatidylethanolamine (ditetradec-7-enoyl, n-C14:1) | cytosol | - | SEED_fig_6666666_304718_peg_3529 | -
Acyl-(acyl carrier protein):phosphate acyltransferase (C16:0) | H+ + Palmitoyl-ACP (n-C16:0ACP) + Phosphate → Acyl carrier protein + Hexadecanoyl-phosphate (n-C16:0) | cytosol | - | SEED_fig_6666666_304718_peg_977 or SEED_fig_6666666_304718_peg_981 or (SEED_fig_6666666_304718_peg_977 and SEED_fig_6666666_304718_peg_981) | -
Acyl-phosphate:glycerol-3-phosphate acyltransferase (C16:0) | Glycerol 3-phosphate + Hexadecanoyl-phosphate (n-C16:0) → 1-hexadecanoyl-sn-glycerol 3-phosphate + H+ + Phosphate | cytosol | - | SEED_fig_6666666_304718_peg_46 | -
1-hexadecanoyl-sn-glycerol 3-phosphate O-acyltransferase (n-C16:0) | 1-hexadecanoyl-sn-glycerol 3-phosphate + Palmitoyl-ACP (n-C16:0ACP) → Acyl carrier protein + 1,2-dihexadecanoyl-sn-glycerol 3-phosphate | cytosol | 2.3.1.51 | SEED_fig_6666666_304718_peg_1614 or SEED_fig_6666666_304718_peg_2273 or SEED_fig_6666666_304718_peg_3278 | -
CDP-diacylglycerol synthetase (n-C16:0) | CTP + H+ + 1,2-dihexadecanoyl-sn-glycerol 3-phosphate → CDP-1,2-dihexadecanoylglycerol + Diphosphate | cytosol | 2.7.7.41 | SEED_fig_6666666_304718_peg_4390 | -
Phosphatidylglycerol synthase (n-C16:0) | CDP-1,2-dihexadecanoylglycerol + Glycerol 3-phosphate → CMP + H+ + Phosphatidylglycerophosphate (dihexadecanoyl, n-C16:0) | cytosol | 2.7.8.5 | SEED_fig_6666666_304718_peg_3478 | -
Phosphatidylglycerol phosphate phosphatase (n-C16:0) | H2O + Phosphatidylglycerophosphate (dihexadecanoyl, n-C16:0) → Phosphatidylglycerol (dihexadecanoyl, n-C16:0) + Phosphate | cytosol | 3.1.3.27 | SEED_fig_6666666_304718_peg_4552 | -
Phosphatidylserine syntase (n-C16:0) | CDP-1,2-dihexadecanoylglycerol + L-Serine → CMP + H+ + Phosphatidylserine (dihexadecanoyl, n-C16:0) | cytosol | 2.7.8.8 | SEED_fig_6666666_304718_peg_2961 | -
Phosphatidylserine decarboxylase (n-C16:0) | H+ + Phosphatidylserine (dihexadecanoyl, n-C16:0) → CO2 + Phosphatidylethanolamine (dihexadecanoyl, n-C16:0) | cytosol | 4.1.1.65 | SEED_fig_6666666_304718_peg_3529 | -
Acyl-(acyl carrier protein):phosphate acyltransferase (C16:1) | H+ + Cis-hexadec-9-enoyl-[acyl-carrier protein] (n-C16:1) + Phosphate → Acyl carrier protein + Hexadecanoyl-phosphate (n-C16:1) | cytosol | - | SEED_fig_6666666_304718_peg_977 or SEED_fig_6666666_304718_peg_981 or (SEED_fig_6666666_304718_peg_977 and SEED_fig_6666666_304718_peg_981) | -
Acyl-phosphate:glycerol-3-phosphate acyltransferase (C16:1) | Glycerol 3-phosphate + Hexadecanoyl-phosphate (n-C16:1) → 1-hexadec-9-enoyl-sn-glycerol 3-phosphate + H+ + Phosphate | cytosol | - | SEED_fig_6666666_304718_peg_46 | -
1-hexadec-7-enoyl-sn-glycerol 3-phosphate O-acyltransferase (n-C16:1) | 1-hexadec-9-enoyl-sn-glycerol 3-phosphate + Cis-hexadec-9-enoyl-[acyl-carrier protein] (n-C16:1) → Acyl carrier protein + 1,2-dihexadec-9-enoyl-sn-glycerol 3-phosphate | cytosol | 2.3.1.51 | SEED_fig_6666666_304718_peg_1614 or SEED_fig_6666666_304718_peg_2273 | -
CDP-diacylglycerol synthetase (n-C16:1) | CTP + H+ + 1,2-dihexadec-9-enoyl-sn-glycerol 3-phosphate → CDP-1,2-dihexadec-9-enoylglycerol + Diphosphate | cytosol | 2.7.7.41 | SEED_fig_6666666_304718_peg_4390 | -
Phosphatidylglycerol synthase (n-C16:1) | CDP-1,2-dihexadec-9-enoylglycerol + Glycerol 3-phosphate → CMP + H+ + Phosphatidylglycerophosphate (dihexadec-9-enoyl, n-C16:1) | cytosol | 2.7.8.5 | SEED_fig_6666666_304718_peg_3478 | -
Phosphatidylglycerol phosphate phosphatase (n-C16:1) | H2O + Phosphatidylglycerophosphate (dihexadec-9-enoyl, n-C16:1) → Phosphatidylglycerol (dihexadec-9-enoyl, n-C16:1) + Phosphate | cytosol | 3.1.3.27 | SEED_fig_6666666_304718_peg_4552 | -
Phosphatidylserine syntase (n-C16:1) | CDP-1,2-dihexadec-9-enoylglycerol + L-Serine → CMP + H+ + Phosphatidylserine (dihexadec-9-enoyl, n-C16:1) | cytosol | 2.7.8.8 | SEED_fig_6666666_304718_peg_2961 | -
Phosphatidylserine decarboxylase (n-C16:1) | H+ + Phosphatidylserine (dihexadec-9-enoyl, n-C16:1) → CO2 + Phosphatidylethanolamine (dihexadec-9enoyl, n-C16:1) | cytosol | 4.1.1.65 | SEED_fig_6666666_304718_peg_3529 | -
Acyl-(acyl carrier protein):phosphate acyltransferase (C18:0) | H+ + Octadecanoyl-ACP (n-C18:0ACP) + Phosphate → Acyl carrier protein + Octadecanoyl-phosphate (n-C18:0) | cytosol | - | SEED_fig_6666666_304718_peg_977 or SEED_fig_6666666_304718_peg_981 or (SEED_fig_6666666_304718_peg_977 and SEED_fig_6666666_304718_peg_981) | -
Acyl-phosphate:glycerol-3-phosphate acyltransferase (C18:0) | Glycerol 3-phosphate + Octadecanoyl-phosphate (n-C18:0) → 1-octadecanoyl-sn-glycerol 3-phosphate + H+ + Phosphate | cytosol | - | SEED_fig_6666666_304718_peg_46 | -
1-octadecanoyl-sn-glycerol 3-phosphate O-acyltransferase (n-C18:0) | 1-octadecanoyl-sn-glycerol 3-phosphate + Octadecanoyl-ACP (n-C18:0ACP) → Acyl carrier protein + 1,2-dioctadecanoyl-sn-glycerol 3-phosphate | cytosol | 2.3.1.51 | SEED_fig_6666666_304718_peg_1614 or SEED_fig_6666666_304718_peg_2273 | -
CDP-diacylglycerol synthetase (n-C18:0) | CTP + H+ + 1,2-dioctadecanoyl-sn-glycerol 3-phosphate → CDP-1,2-dioctadecanoylglycerol + Diphosphate | cytosol | 2.7.7.41 | SEED_fig_6666666_304718_peg_4390 | -
Phosphatidylglycerol synthase (n-C18:0) | CDP-1,2-dioctadecanoylglycerol + Glycerol 3-phosphate → CMP + H+ + Phosphatidylglycerophosphate (dioctadecanoyl, n-C18:0) | cytosol | 2.7.8.5 | SEED_fig_6666666_304718_peg_3478 | -
Phosphatidylglycerol phosphate phosphatase (n-C18:0) | H2O + Phosphatidylglycerophosphate (dioctadecanoyl, n-C18:0) → Phosphatidylglycerol (dioctadecanoyl, n-C18:0) + Phosphate | cytosol | 3.1.3.27 | SEED_fig_6666666_304718_peg_4552 | -
Phosphatidylserine syntase (n-C18:0) | CDP-1,2-dioctadecanoylglycerol + L-Serine → CMP + H+ + Phosphatidylserine (dioctadecanoyl, n-C18:0) | cytosol | 2.7.8.8 | SEED_fig_6666666_304718_peg_2961 | -
Phosphatidylserine decarboxylase (n-C18:0) | H+ + Phosphatidylserine (dioctadecanoyl, n-C18:0) → CO2 + Phosphatidylethanolamine (dioctadecanoyl, n-C18:0) | cytosol | 4.1.1.65 | SEED_fig_6666666_304718_peg_3529 | -
Acyl-(acyl carrier protein):phosphate acyltransferase (C18:1) | H+ + Cis-octadec-11-enoyl-[acyl-carrier protein] (n-C18:1) + Phosphate → Acyl carrier protein + Octadecanoyl-phosphate (n-C18:1) | cytosol | - | SEED_fig_6666666_304718_peg_977 or SEED_fig_6666666_304718_peg_981 or (SEED_fig_6666666_304718_peg_977 and SEED_fig_6666666_304718_peg_981) | -
Acyl-phosphate:glycerol-3-phosphate acyltransferase (C18:1) | Glycerol 3-phosphate + Octadecanoyl-phosphate (n-C18:1) → 1-octadec-11-enoyl-sn-glycerol 3-phosphate + H+ + Phosphate | cytosol | - | SEED_fig_6666666_304718_peg_46 | -
1-octadec-7-enoyl-sn-glycerol 3-phosphate O-acyltransferase (n-C18:1) | 1-octadec-11-enoyl-sn-glycerol 3-phosphate + Cis-octadec-11-enoyl-[acyl-carrier protein] (n-C18:1) → Acyl carrier protein + 1,2-dioctadec-11-enoyl-sn-glycerol 3-phosphate | cytosol | 2.3.1.51 | SEED_fig_6666666_304718_peg_1614 or SEED_fig_6666666_304718_peg_2273 | -
CDP-diacylglycerol synthetase (n-C18:1) | CTP + H+ + 1,2-dioctadec-11-enoyl-sn-glycerol 3-phosphate → CDP-1,2-dioctadec-11-enoylglycerol + Diphosphate | cytosol | 2.7.7.41 | SEED_fig_6666666_304718_peg_4390 | -
Phosphatidylglycerol synthase (n-C18:1) | CDP-1,2-dioctadec-11-enoylglycerol + Glycerol 3-phosphate → CMP + H+ + Phosphatidylglycerophosphate (dioctadec-11-enoyl, n-C18:1) | cytosol | 2.7.8.5 | SEED_fig_6666666_304718_peg_3478 | -
Phosphatidylglycerol phosphate phosphatase (n-C18:1) | H2O + Phosphatidylglycerophosphate (dioctadec-11-enoyl, n-C18:1) → Phosphatidylglycerol (dioctadec-11-enoyl, n-C18:1) + Phosphate | cytosol | 3.1.3.27 | SEED_fig_6666666_304718_peg_4552 | -
Phosphatidylserine syntase (n-C18:1) | CDP-1,2-dioctadec-11-enoylglycerol + L-Serine → CMP + H+ + Phosphatidylserine (dioctadec-11-enoyl, n-C18:1) | cytosol | 2.7.8.8 | SEED_fig_6666666_304718_peg_2961 | -
Phosphatidylserine decarboxylase (n-C18:1) | H+ + Phosphatidylserine (dioctadec-11-enoyl, n-C18:1) → CO2 + Phosphatidylethanolamine (dioctadec-11-enoyl, n-C18:1) | cytosol | 4.1.1.65 | SEED_fig_6666666_304718_peg_3529 | -
Diacylglycerol kinase (n-C18:1) | 1,2-Diacyl-sn-glycerol (dioctadec-11-enoyl, n-C18:1) + ATP → ADP + H+ + 1,2-dioctadec-11-enoyl-sn-glycerol 3-phosphate | cytosol | - | - | -
Glycerophosphodiester phosphodiesterase (Glycerophosphocholine) | Sn-Glycero-3-phosphocholine + H2O → Choline + Glycerol 3-phosphate + H+ | cytosol | 3.1.4.46 | SEED_fig_6666666_304718_peg_3527 or SEED_fig_6666666_304718_peg_800 | -
Glycerol-3-phosphate acyltransferase (C12:0) | Dodecanoyl-ACP (n-C12:0ACP) + Glycerol 3-phosphate → 1-dodecanoyl-sn-glycerol 3-phosphate + Acyl carrier protein | cytosol | 2.3.1.15 | SEED_fig_6666666_304718_peg_2100 or SEED_fig_6666666_304718_peg_981 or (SEED_fig_6666666_304718_peg_2100 and SEED_fig_6666666_304718_peg_981) | -
Glycerol-3-phosphate acyltransferase (C14:0) | Glycerol 3-phosphate + Myristoyl-ACP (n-C14:0ACP) → 1-tetradecanoyl-sn-glycerol 3-phosphate + Acyl carrier protein | cytosol | 2.3.1.15 | SEED_fig_6666666_304718_peg_2100 or SEED_fig_6666666_304718_peg_981 or (SEED_fig_6666666_304718_peg_2100 and SEED_fig_6666666_304718_peg_981) | -
Glycerol-3-phosphate acyltransferase (C14:1) | Glycerol 3-phosphate + Cis-tetradec-7-enoyl-[acyl-carrier protein] (n-C14:1) → 1-tetradec-7-enoyl-sn-glycerol 3-phosphate + Acyl carrier protein | cytosol | 2.3.1.15 | SEED_fig_6666666_304718_peg_2100 or SEED_fig_6666666_304718_peg_981 or (SEED_fig_6666666_304718_peg_2100 and SEED_fig_6666666_304718_peg_981) | -
Glycerol-3-phosphate acyltransferase (C16:0) | Glycerol 3-phosphate + Palmitoyl-ACP (n-C16:0ACP) → 1-hexadecanoyl-sn-glycerol 3-phosphate + Acyl carrier protein | cytosol | 2.3.1.15 | SEED_fig_6666666_304718_peg_2100 or SEED_fig_6666666_304718_peg_2172 or SEED_fig_6666666_304718_peg_981 or (SEED_fig_6666666_304718_peg_2100 and SEED_fig_6666666_304718_peg_981) | -
Glycerol-3-phosphate acyltransferase (C16:1) | Glycerol 3-phosphate + Cis-hexadec-9-enoyl-[acyl-carrier protein] (n-C16:1) → 1-hexadec-9-enoyl-sn-glycerol 3-phosphate + Acyl carrier protein | cytosol | 2.3.1.15 | SEED_fig_6666666_304718_peg_2100 or SEED_fig_6666666_304718_peg_2172 or SEED_fig_6666666_304718_peg_981 or (SEED_fig_6666666_304718_peg_2100 and SEED_fig_6666666_304718_peg_981) | -
Glycerol-3-phosphate acyltransferase (C18:0) | Glycerol 3-phosphate + Octadecanoyl-ACP (n-C18:0ACP) → 1-octadecanoyl-sn-glycerol 3-phosphate + Acyl carrier protein | cytosol | 2.3.1.15 | SEED_fig_6666666_304718_peg_2100 or SEED_fig_6666666_304718_peg_2172 or SEED_fig_6666666_304718_peg_981 or (SEED_fig_6666666_304718_peg_2100 and SEED_fig_6666666_304718_peg_981) | -
Glycerol-3-phosphate acyltransferase (C18:1) | Glycerol 3-phosphate + Cis-octadec-11-enoyl-[acyl-carrier protein] (n-C18:1) → 1-octadec-11-enoyl-sn-glycerol 3-phosphate + Acyl carrier protein | cytosol | 2.3.1.15 | SEED_fig_6666666_304718_peg_2100 or SEED_fig_6666666_304718_peg_2172 or SEED_fig_6666666_304718_peg_981 or (SEED_fig_6666666_304718_peg_2100 and SEED_fig_6666666_304718_peg_981) | -
Glycerol-3-phosphate dehydrogenase (NAD) | Glycerol 3-phosphate + NAD+ ⇌ Dihydroxyacetone phosphate + H+ + NADH | cytosol | 1.1.1.94 | SEED_fig_6666666_304718_peg_138 | -
Glycerol-3-phosphate dehydrogenase (NADP) | Dihydroxyacetone phosphate + H+ + NADPH → Glycerol 3-phosphate + NADP+ | cytosol | 1.1.1.94 | SEED_fig_6666666_304718_peg_3518 | -
Glycerol 3 phosphate dehydrogenase  menaquinone 7 | Glycerol 3-phosphate + Menaquinone 7 → Dihydroxyacetone phosphate + Menaquinol 7 | cytosol | - | SEED_fig_6666666_304718_peg_1374 | -
Glycerophosphodiester phosphodiesterase (Glycerophosphocholine) | Sn-Glycero-3-phosphocholine + H2O → Choline + Glycerol 3-phosphate + H+ | periplasm | 3.1.4.46 | SEED_fig_6666666_304718_peg_800 | -
Glycerophosphodiester phosphodiesterase (Glycerophosphoserine) | Glycerophosphoserine + H2O → Glycerol 3-phosphate + H+ + L-Serine | cytosol | 3.1.4.46 | SEED_fig_6666666_304718_peg_3527 or SEED_fig_6666666_304718_peg_800 | -
Glycerophosphodiester phosphodiesterase (Glycerophosphoserine) | Glycerophosphoserine + H2O → Glycerol 3-phosphate + H+ + L-Serine | periplasm | 3.1.4.46 | SEED_fig_6666666_304718_peg_800 | -
Glycerophosphodiester phosphodiesterase (Glycerophosphoinositol) | Sn-Glycero-3-phospho-1-inositol + H2O → Glycerol 3-phosphate + H+ + Myo-Inositol | cytosol | 3.1.4.44 | SEED_fig_6666666_304718_peg_3527 or SEED_fig_6666666_304718_peg_800 | -
Glycerophosphodiester phosphodiesterase (Glycerophosphoinositol) | Sn-Glycero-3-phospho-1-inositol + H2O → Glycerol 3-phosphate + H+ + Myo-Inositol | periplasm | 3.1.4.44 | SEED_fig_6666666_304718_peg_800 | -
Lysophospholipase L2 (2-acylglycerophosphotidate, n-C12:0) | 2-dodecanoyl-sn-glycerol 3-phosphate + H2O → Dodecanoate (n-C12:0) + Glycerol 3-phosphate + 2 H+ | cytosol | 3.1.1.5 | SEED_fig_6666666_304718_peg_4766 | -
Lysophospholipase L2 (2-acylglycerophosphotidate, n-C14:0) | 2-tetradecanoyl-sn-glycerol 3-phosphate + H2O → Glycerol 3-phosphate + 2 H+ + Tetradecanoate (n-C14:0) | cytosol | 3.1.1.5 | SEED_fig_6666666_304718_peg_4766 | -
Lysophospholipase L2 (2-acylglycerophosphotidate, n-C14:1) | 2-tetradec-7-enoyl-sn-glycerol 3-phosphate + H2O → Glycerol 3-phosphate + 2 H+ + Tetradecenoate (n-C14:1) | cytosol | 3.1.1.5 | SEED_fig_6666666_304718_peg_4766 | -
Lysophospholipase L2 (2-acylglycerophosphotidate, n-C16:0) | 2-hexadecanoyl-sn-glycerol 3-phosphate + H2O → Glycerol 3-phosphate + 2 H+ + Hexadecanoate (n-C16:0) | cytosol | 3.1.1.5 | SEED_fig_6666666_304718_peg_4766 | -
Lysophospholipase L2 (2-acylglycerophosphotidate, n-C16:1) | 2-hexadec-9-enoyl-sn-glycerol 3-phosphate + H2O → Glycerol 3-phosphate + 2 H+ + Hexadecenoate (n-C16:1) | cytosol | - | SEED_fig_6666666_304718_peg_4766 | -
Lysophospholipase L2 (2-acylglycerophosphotidate, n-C18:0) | 2-octadecanoyl-sn-glycerol 3-phosphate + H2O → Glycerol 3-phosphate + 2 H+ + Octadecanoate (n-C18:0) | cytosol | 3.1.1.5 | SEED_fig_6666666_304718_peg_4766 | -
Lysophospholipase L2 (2-acylglycerophosphotidate, n-C18:1) | 2-octadec-11-enoyl-sn-glycerol 3-phosphate + H2O → Glycerol 3-phosphate + 2 H+ + Octadecenoate (n-C18:1) | cytosol | - | SEED_fig_6666666_304718_peg_4766 | -
Lysophospholipase L2 (2-acylglycerophosphoethanolamine, n-C12:0) | 2-Acyl-sn-glycero-3-phosphoethanolamine (n-C12:0) + H2O → Dodecanoate (n-C12:0) + Sn-Glycero-3-phosphoethanolamine + H+ | cytosol | - | SEED_fig_6666666_304718_peg_4766 | -
Glycerophosphodiester phosphodiesterase (Glycerophosphoethanolamine) | Sn-Glycero-3-phosphoethanolamine + H2O → Ethanolamine + Glycerol 3-phosphate + H+ | cytosol | 3.1.4.46 | SEED_fig_6666666_304718_peg_3527 or SEED_fig_6666666_304718_peg_800 | -
Lysophospholipase L2 (2-acylglycerophosphoethanolamine, n-C14:0) | 2-Acyl-sn-glycero-3-phosphoethanolamine (n-C14:0) + H2O → Sn-Glycero-3-phosphoethanolamine + H+ + Tetradecanoate (n-C14:0) | cytosol | - | SEED_fig_6666666_304718_peg_4766 | -
Lysophospholipase L2 (2-acylglycerophosphoethanolamine, n-C14:1) | 2-Acyl-sn-glycero-3-phosphoethanolamine (n-C14:1) + H2O → Sn-Glycero-3-phosphoethanolamine + H+ + Tetradecenoate (n-C14:1) | cytosol | - | SEED_fig_6666666_304718_peg_4766 | -